Amino acid metabolism in Yarrowia lipolytica
Subsystem of Genome-scale model of Yarrowia lipolytica W29 (yhong075-sketch/iyali26_gem), a genome-scale metabolic model of Yarrowia lipolytica. It holds 5 reactions.

1. 5-aminopentanoate:2-oxoglutarate aminotransferase (R1991), EC 2.6.1.48
   2-oxoglutarate + 5-aminopentanoate <-> L-glutamate + 5-Oxopentanoate  (cytoplasm)

2. cytosol nonspecific dipeptidase (R2021)
   H2O + Gly-Asp -> L-aspartate + L-glycine  (vacuole)

3. cytosol nonspecific dipeptidase (R2034)
   H2O + Ala-Gly -> L-glycine + L-alanine  (vacuole)

4. Gly-Pro transport via proton antiport (R2038)
   H+_p+1 [cytoplasm] + Gly-Pro [cytoplasm] <-> H+_p+1 [vacuole] + Gly-Pro [vacuole]

5. cytosol nonspecific dipeptidase (R2039)
   H2O + Gly-Pro -> L-glycine + L-proline  (vacuole)